model_glucose_p_ace_ethanol (bioasp/seed2lp): Biomass and maintenance functions
Organism: Escherichia coli str. K-12 substr. MG1655
4 reactions and 2 genes.
The model file names no subsystems; reactions are grouped by the subsystem or pathway that their identifiers have in BiGG, VMH, KEGG or MetaCyc, so a group may be only a fragment of its pathway.

1. E. coli biomass objective function (iJO1366) - WT - with 53.95 GAM estimate
   0.000223 10-Formyltetrahydrofolate [cytosol] + 0.000223 2-Demethylmenaquinol 8 [cytosol] + 2.5e-05 [2Fe-2S] iron-sulfur cluster [cytosol] + 0.000248 [4Fe-4S] iron-sulfur cluster [cytosol] + 0.000223 5-Methyltetrahydrofolate [cytosol] + 0.000279 Acetyl-CoA [cytosol] + 0.000223 Adenosylcobalamin [cytosol] + 0.499149 L-Alanine [cytosol] + 0.000223 S-Adenosyl-L-methionine [cytosol] + 0.28742 L-Arginine [cytosol] + 0.234232 L-Asparagine [cytosol] + 0.234232 L-Aspartate [cytosol] + 54.12 ATP [cytosol] + 0.000116 Bis-molybdopterin guanine dinucleotide [cytosol] + 2e-06 Biotin [cytosol] + 0.004952 Calcium [cytosol] + 0.000223 Chorismate [cytosol] + 0.004952 Chloride [cytosol] + 0.002944 Cardiolipin (tetrahexadecanoyl, n-C16:0) [periplasm] + 0.00229 Cardiolipin (tetrahexadec-9-enoyl, n-C16:1) [periplasm] + 0.00118 Cardiolipin (tetraoctadec-11-enoyl, n-C18:1) [periplasm] + 0.000168 CoA [cytosol] + 2.4e-05 Co2+ [cytosol] + 0.008151 Core oligosaccharide lipid A [extracellular space] + 0.129799 CTP [cytosol] + 0.000674 Copper [cytosol] + 0.088988 L-Cysteine [cytosol] + 0.024805 DATP [cytosol] + 0.025612 DCTP [cytosol] + 0.025612 DGTP [cytosol] + 0.024805 DTTP [cytosol] + 0.000223 Enterochelin [cytosol] + 0.000223 FAD [cytosol] + 0.006388 Fe2+ [cytosol] + 0.007428 Iron (Fe3+) [cytosol] + 0.255712 L-Glutamine [cytosol] + 0.255712 L-Glutamate [cytosol] + 0.595297 Glycine [cytosol] + 0.154187 Glycogen [cytosol] + 0.000223 Reduced glutathione [cytosol] + 0.209121 GTP [cytosol] + 48.7529 H2O [cytosol] + 0.000223 Heme O [cytosol] + 0.092056 L-Histidine [cytosol] + 0.282306 L-Isoleucine [cytosol] + 0.18569 Potassium [cytosol] + 0.437778 L-Leucine [cytosol] + 3e-06 Lipoate (protein bound) [cytosol] + 0.333448 L-Lysine [cytosol] + 3.1e-05 Malonyl CoA [cytosol] + 0.149336 L-Methionine [cytosol] + 0.008253 Magnesium [cytosol] + 0.000223 5,10-Methylenetetrahydrofolate [cytosol] + 0.000658 Manganese [cytosol] + 7e-06 Molybdate [cytosol] + 7e-06 Molybdopterin cytosine dinucleotide [cytosol] + 7e-06 Molybdopterin guanine dinucleotide [cytosol] + 0.000223 Menaquinol 8 [cytosol] + 0.001345 Two linked disacharide tripeptide murein units (uncrosslinked, middle of chain) [periplasm] + 0.000605 Two disacharide linked murein units, tripeptide crosslinked tetrapeptide (A2pm->D-ala) (middle of chain) [periplasm] + 0.005381 Two linked disacharide tetrapeptide murein units (uncrosslinked, middle of chain) [periplasm] + 0.005448 Two disacharide linked murein units, tetrapeptide corsslinked tetrapeptide (A2pm->D-ala) (middle of chain) [periplasm] + 0.000673 Three disacharide linked murein units (tetrapeptide crosslinked tetrapeptide (A2pm->D-ala) & tetrapeptide corsslinked tetrapeptide (A2pm->D-ala)) (middle of chain) [periplasm] + 0.001787 NAD+ [cytosol] + 4.5e-05 NADH [cytosol] + 0.000112 NADP+ [cytosol] + 0.000335 NADPH [cytosol] + 0.012379 Ammonium [cytosol] + 0.000307 Nickel [cytosol] + 0.012366 Phosphatidylethanolamine (dihexadecanoyl, n-C16:0) [cytosol] + 0.031798 Phosphatidylethanolamine (dihexadecanoyl, n-C16:0) [periplasm] + 0.009618 Phosphatidylethanolamine (dihexadec-9enoyl, n-C16:1) [cytosol] + 0.024732 Phosphatidylethanolamine (dihexadec-9enoyl, n-C16:1) [periplasm] + 0.004957 Phosphatidylethanolamine (dioctadec-11-enoyl, n-C18:1) [cytosol] + 0.012747 Phosphatidylethanolamine (dioctadec-11-enoyl, n-C18:1) [periplasm] + 0.005707 Phosphatidylglycerol (dihexadecanoyl, n-C16:0) [cytosol] + 0.004892 Phosphatidylglycerol (dihexadecanoyl, n-C16:0) [periplasm] + 0.004439 Phosphatidylglycerol (dihexadec-9-enoyl, n-C16:1) [cytosol] + 0.003805 Phosphatidylglycerol (dihexadec-9-enoyl, n-C16:1) [periplasm] + 0.002288 Phosphatidylglycerol (dioctadec-11-enoyl, n-C18:1) [cytosol] + 0.001961 Phosphatidylglycerol (dioctadec-11-enoyl, n-C18:1) [periplasm] + 0.180021 L-Phenylalanine [cytosol] + 0.000223 Protoheme [cytosol] + 0.214798 L-Proline [cytosol] + 0.03327 Putrescine [cytosol] + 0.000223 Pyridoxal 5'-phosphate [cytosol] + 0.000223 Ubiquinol-8 [cytosol] + 0.000223 Riboflavin [cytosol] + 0.209684 L-Serine [cytosol] + 0.000223 Siroheme [cytosol] + 0.004126 Sulfate [cytosol] + 0.006744 Spermidine [cytosol] + 9.8e-05 Succinyl-CoA [cytosol] + 0.000223 5,6,7,8-Tetrahydrofolate [cytosol] + 0.000223 Thiamine diphosphate [cytosol] + 0.246506 L-Threonine [cytosol] + 0.055234 L-Tryptophan [cytosol] + 0.133993 L-Tyrosine [cytosol] + 5.5e-05 Undecaprenyl diphosphate [cytosol] + 0.140101 UTP [cytosol] + 0.411184 L-Valine [cytosol] + 0.000324 Zinc [cytosol] → 53.95 ADP [cytosol] + 53.95 H+ [cytosol] + 53.9459 Phosphate [cytosol] + 0.749831 Diphosphate [cytosol]

2. E. coli biomass objective function (iJO1366) - core - with 53.95 GAM estimate
   0.000223 10-Formyltetrahydrofolate [cytosol] + 2.6e-05 [2Fe-2S] iron-sulfur cluster [cytosol] + 0.000223 2-Octaprenyl-6-hydroxyphenol [cytosol] + 0.00026 [4Fe-4S] iron-sulfur cluster [cytosol] + 0.513689 L-Alanine [cytosol] + 0.000223 S-Adenosyl-L-methionine [cytosol] + 0.295792 L-Arginine [cytosol] + 0.241055 L-Asparagine [cytosol] + 0.241055 L-Aspartate [cytosol] + 54.1248 ATP [cytosol] + 0.000122 Bis-molybdopterin guanine dinucleotide [cytosol] + 2e-06 Biotin [cytosol] + 0.005205 Calcium [cytosol] + 0.005205 Chloride [cytosol] + 0.000576 CoA [cytosol] + 2.5e-05 Co2+ [cytosol] + 0.133508 CTP [cytosol] + 0.000709 Copper [cytosol] + 0.09158 L-Cysteine [cytosol] + 0.026166 DATP [cytosol] + 0.027017 DCTP [cytosol] + 0.027017 DGTP [cytosol] + 0.026166 DTTP [cytosol] + 0.000223 FAD [cytosol] + 0.006715 Fe2+ [cytosol] + 0.007808 Iron (Fe3+) [cytosol] + 0.26316 L-Glutamine [cytosol] + 0.26316 L-Glutamate [cytosol] + 0.612638 Glycine [cytosol] + 0.215096 GTP [cytosol] + 48.6015 H2O [cytosol] + 0.094738 L-Histidine [cytosol] + 0.290529 L-Isoleucine [cytosol] + 0.195193 Potassium [cytosol] + 0.019456 KDO(2)-lipid IV(A) [extracellular space] + 0.450531 L-Leucine [cytosol] + 0.343161 L-Lysine [cytosol] + 0.153686 L-Methionine [cytosol] + 0.008675 Magnesium [cytosol] + 0.000223 5,10-Methylenetetrahydrofolate [cytosol] + 0.000691 Manganese [cytosol] + 7e-06 Molybdate [cytosol] + 0.013894 Two disacharide linked murein units, pentapeptide crosslinked tetrapeptide (A2pm->D-ala) (middle of chain) [periplasm] + 0.001831 NAD+ [cytosol] + 0.000447 NADP+ [cytosol] + 0.013013 Ammonium [cytosol] + 0.000323 Nickel [cytosol] + 0.017868 Phosphatidylethanolamine (dihexadecanoyl, n-C16:0) [cytosol] + 0.045946 Phosphatidylethanolamine (dihexadecanoyl, n-C16:0) [periplasm] + 0.054154 Phosphatidylethanolamine (dihexadec-9enoyl, n-C16:1) [cytosol] + 0.02106 Phosphatidylethanolamine (dihexadec-9enoyl, n-C16:1) [periplasm] + 0.185265 L-Phenylalanine [cytosol] + 0.000223 Protoheme [cytosol] + 0.221055 L-Proline [cytosol] + 0.000223 Pyridoxal 5'-phosphate [cytosol] + 0.000223 Riboflavin [cytosol] + 0.215792 L-Serine [cytosol] + 0.000223 Siroheme [cytosol] + 0.004338 Sulfate [cytosol] + 0.000223 5,6,7,8-Tetrahydrofolate [cytosol] + 0.000223 Thiamine diphosphate [cytosol] + 0.253687 L-Threonine [cytosol] + 0.056843 L-Tryptophan [cytosol] + 0.137896 L-Tyrosine [cytosol] + 5.5e-05 Undecaprenyl diphosphate [cytosol] + 0.144104 UTP [cytosol] + 0.423162 L-Valine [cytosol] + 0.000341 Zinc [cytosol] → 53.95 ADP [cytosol] + 53.95 H+ [cytosol] + 53.9457 Phosphate [cytosol] + 0.773903 Diphosphate [cytosol]

3. ATP maintenance requirement, EC 3.6.1.5, 3.6.3.34, 3.6.3.20, 3.6.3.53, 3.6.3.8, 3.6.3.32, 3.6.4.12, 3.6.3.48, 3.6.3.40, 3.6.3.9, 3.6.3.23, 3.6.3.22, 3.6.3.54, 3.6.3.1, 3.6.1.8, 3.6.3.29, 3.6.3.17, 3.6.3.50, 3.6.3.39, 3.6.3.19, 3.6.3.4, 3.6.3.35, 3.6.3.16, 3.6.4.4, 3.6.3.37, 3.6.4.8, 3.6.3.31, 3.6.3.6, 3.6.4.5, 3.6.3.52, 3.6.3.2, 3.6.3.14, 3.6.3.51, 3.6.3.25, 3.6.3.38, 3.6.3.33, 3.6.3.43, 3.6.4.10, 3.6.4.13, 3.6.3.3, 3.6.3.10, 3.6.3.24, 3.6.3.44, 3.6.3.15, 3.6.3.5, 3.6.1.3, 3.6.1.15, 3.6.4.2, 3.6.4.3, 3.6.3.42, 3.6.3.11, 3.6.3.28, 3.6.3.30, 3.6.4.1, 3.6.4.11, 3.6.3.47, 3.6.4.6, 3.6.3.36, 3.6.3.21, 3.6.3.12, 3.6.3.18, 3.6.3.26, 3.6.3.27, 3.6.3.7, 3.6.4.9, 3.6.4.7, 3.6.3.46, 3.6.3.41, 3.6.3.49
   ATP + H2O → ADP + H+ + Phosphate  (cytosol)

4. Nucleoside-triphosphatase (ATP), EC 3.6.1.5, 3.6.3.34, 3.6.3.20, 3.6.3.53, 3.6.3.8, 3.6.3.32, 3.6.4.12, 3.6.3.48, 3.6.3.40, 3.6.3.9, 3.6.3.23, 3.6.3.22, 3.6.3.54, 3.6.3.1, 3.6.1.8, 3.6.3.29, 3.6.3.17, 3.6.3.50, 3.6.3.39, 3.6.3.19, 3.6.3.4, 3.6.3.35, 3.6.3.16, 3.6.4.4, 3.6.3.37, 3.6.4.8, 3.6.3.31, 3.6.3.6, 3.6.4.5, 3.6.3.52, 3.6.3.2, 3.6.3.14, 3.6.3.51, 3.6.3.25, 3.6.3.38, 3.6.3.33, 3.6.3.43, 3.6.4.10, 3.6.4.13, 3.6.3.3, 3.6.3.10, 3.6.3.24, 3.6.3.44, 3.6.3.15, 3.6.3.5, 3.6.1.3, 3.6.1.15, 3.6.4.2, 3.6.4.3, 3.6.3.42, 3.6.3.11, 3.6.3.28, 3.6.3.30, 3.6.4.1, 3.6.4.11, 3.6.3.47, 3.6.4.6, 3.6.3.36, 3.6.3.21, 3.6.3.12, 3.6.3.18, 3.6.3.26, 3.6.3.27, 3.6.3.7, 3.6.4.9, 3.6.4.7, 3.6.3.46, 3.6.3.41, 3.6.3.49
   ATP + H2O → ADP + H+ + Phosphate  (cytosol)
   Genes: hscC [b0650] or rsgA [b4161]

Genes: hscC, rsgA